Pathway: Carbon metabolism - Primulina tabacum
KEGG pathway ptab01200
Organism: Primulina tabacum (Eukaryotes > Plants > Eudicots > African violet family)
Derived from the reference map by orthology, which does not show that the pathway is active here.
Only part of this genome's gene assignments is listed here.
Class: Pathway map

Glycolysis (Embden-Meyerhof pathway), glucose => pyruvate (module M00001, complete in this genome):
1) alpha-D-Glucose => alpha-D-Glucose 6-phosphate. ATP + alpha-D-Glucose <=> ADP + alpha-D-Glucose 6-phosphate (R01786, EC 2.7.1.1). Catalysed by hexokinase: 142539271.
2) alpha-D-Glucose 6-phosphate <=> D-Fructose 6-phosphate (R13199, EC 5.3.1.9). Catalysed by glucose-6-phosphate isomerase: 142524121, 142532511, 142547392, 142551470.
3) D-Fructose 6-phosphate => D-Fructose 1,6-bisphosphate. ATP + D-Fructose 6-phosphate <=> ADP + D-Fructose 1,6-bisphosphate (R00756, EC 2.7.1.11). Catalysed by 6-phosphofructokinase 1: 142524316, 142540633, 142548986, 142555477.
4) D-Fructose 1,6-bisphosphate <=> Glycerone phosphate + D-Glyceraldehyde 3-phosphate (R01068, EC 4.1.2.13). Catalysed by fructose-bisphosphate aldolase, class I: 142526398, 142527072, 142528811, 142531422, 142531936, 142539833, 142552682, 142554561.
5) Glycerone phosphate <=> D-Glyceraldehyde 3-phosphate. D-Glyceraldehyde 3-phosphate <=> Glycerone phosphate (R01015, EC 5.3.1.1). Catalysed by triosephosphate isomerase (TIM): 142505381, 142525327, 142526518, 142539828, 142548797.
6) D-Glyceraldehyde 3-phosphate <=> 3-Phospho-D-glyceroyl phosphate. D-Glyceraldehyde 3-phosphate + Orthophosphate + NAD+ <=> 3-Phospho-D-glyceroyl phosphate + NADH + H+ (R01061, EC 1.2.1.12). Catalysed by glyceraldehyde 3-phosphate dehydrogenase (phosphorylating): 142528932, 142530983, 142539510, 142542700, 142546751, 142549395, 142555827.
7) 3-Phospho-D-glyceroyl phosphate <=> 3-Phospho-D-glycerate. ATP + 3-Phospho-D-glycerate <=> ADP + 3-Phospho-D-glyceroyl phosphate (R01512, EC 2.7.2.3). Catalysed by phosphoglycerate kinase: 142528629, 142540644, 142542704, 142542705, 142549964, 142555824.
8) 3-Phospho-D-glycerate <=> 2-Phospho-D-glycerate. 2-Phospho-D-glycerate <=> 3-Phospho-D-glycerate (R01518, EC 5.4.2.11). Catalysed by 2,3-bisphosphoglycerate-dependent phosphoglycerate mutase: 142520547, 142531700, 142534814, 142552829.
9) 2-Phospho-D-glycerate <=> Phosphoenolpyruvate. 2-Phospho-D-glycerate <=> Phosphoenolpyruvate + H2O (R00658, EC 4.2.1.11). Catalysed by enolase 1/2/3: 142520062, 142526824, 142527038, 142528882, 142549608.
10) Phosphoenolpyruvate => Pyruvate. ATP + Pyruvate <=> ADP + Phosphoenolpyruvate (R00200, EC 2.7.1.40). Catalysed by pyruvate kinase: 142517952, 142524725, 142526399, 142526606, 142530939, 142532734, 142532871, 142540149, 142540167, 142542949, 142548513, 142554070, 142555608.

C4-dicarboxylic acid cycle, NAD - malic enzyme type (module M00171, complete in this genome):
1) Phosphoenolpyruvate => Oxaloacetate. Orthophosphate + Oxaloacetate <=> H2O + Phosphoenolpyruvate + CO2 (R00345, EC 4.1.1.31). Catalysed by phosphoenolpyruvate carboxylase: 142526471, 142555303.
2) Oxaloacetate <=> L-Aspartate. L-Aspartate + 2-Oxoglutarate <=> Oxaloacetate + L-Glutamate (R00355, EC 2.6.1.1). Catalysed by aspartate aminotransferase, cytoplasmic: 142518234, 142526833, 142526881; aspartate aminotransferase, mitochondrial: 142536085.
3) L-Aspartate <=> Oxaloacetate. Reaction R00355 (142518234, 142526833, 142526881, 142536085), as in step 2 of module M00171.
4) Oxaloacetate <=> (S)-Malate. (S)-Malate + NAD+ <=> Oxaloacetate + NADH + H+ (R00342, EC 1.1.1.37). Catalysed by malate dehydrogenase: 142531856, 142553256.
5) (S)-Malate <=> Pyruvate. (S)-Malate + NAD+ <=> Pyruvate + CO2 + NADH + H+ (R00214, EC 1.1.1.39). Catalysed by malate dehydrogenase (decarboxylating): 142525751.
6) Pyruvate <=> L-Alanine. L-Alanine + 2-Oxoglutarate <=> Pyruvate + L-Glutamate (R00258, EC 2.6.1.2). Catalysed by alanine transaminase: 142531675.
7) L-Alanine <=> Pyruvate. Reaction R00258 (142531675), as in step 6 of module M00171.
8) Pyruvate => Phosphoenolpyruvate. ATP + Pyruvate + Orthophosphate <=> AMP + Phosphoenolpyruvate + Diphosphate (R00206, EC 2.7.9.1). Catalysed by pyruvate, orthophosphate dikinase: 142554962.

Glyoxylate cycle (module M00012, complete in this genome):
1) Acetyl-CoA + Oxaloacetate <=> Citrate. Citrate + CoA <=> Acetyl-CoA + H2O + Oxaloacetate (R00351, EC 2.3.3.1). Catalysed by citrate synthase: 142551760.
2) Citrate => cis-Aconitate. Reaction R01325.
3) cis-Aconitate => Isocitrate. Reaction R01900.
4) Isocitrate => Glyoxylate. Reaction R00479.
5) Acetyl-CoA + Glyoxylate <=> (S)-Malate. (S)-Malate + CoA <=> Acetyl-CoA + H2O + Glyoxylate (R00472, EC 2.3.3.9). Catalysed by malate synthase: 142519957.
6) (S)-Malate <=> Oxaloacetate. Reaction R00342 (142531856, 142553256), as in step 4 of module M00171.

Pentose phosphate pathway, non-oxidative phase, fructose-6P => ribose-5P (module M00007, complete in this genome):
1) D-Fructose 6-phosphate + D-Glyceraldehyde 3-phosphate <=> D-Erythrose 4-phosphate + D-Xylulose 5-phosphate (R01067, EC 2.2.1.1). Catalysed by transketolase: 142531715.
2) D-Erythrose 4-phosphate + D-Fructose 6-phosphate <=> Sedoheptulose 7-phosphate + D-Glyceraldehyde 3-phosphate. Sedoheptulose 7-phosphate + D-Glyceraldehyde 3-phosphate <=> D-Erythrose 4-phosphate + D-Fructose 6-phosphate (R08575, EC 2.2.1.2). Catalysed by transaldolase: 142556371.
3) Sedoheptulose 7-phosphate + D-Glyceraldehyde 3-phosphate <=> D-Ribose 5-phosphate + D-Xylulose 5-phosphate (R01641, EC 2.2.1.1). Catalysed by transketolase: 142531715.
4) D-Xylulose 5-phosphate <=> D-Ribulose 5-phosphate. Reaction R01529.
5) D-Ribulose 5-phosphate <=> D-Ribose 5-phosphate. Reaction R01056.

Cysteine biosynthesis, serine => cysteine (module M00021, complete in this genome):
1) L-Serine => O-Acetyl-L-serine. L-Serine + Acetyl-CoA <=> O-Acetyl-L-serine + CoA (R00586, EC 2.3.1.30). Catalysed by serine O-acetyltransferase: 142531714.
2) O-Acetyl-L-serine + Hydrogen sulfide => L-Cysteine. O-Acetyl-L-serine + Hydrogen sulfide <=> L-Cysteine + Acetate (R00897, EC 2.5.1.47). Catalysed by cysteine synthase: 142543431; L-3-cyanoalanine synthase/ cysteine synthase: 142518850.

Reductive pentose phosphate cycle (Calvin cycle) (module M00165, partly present):
1) CO2 + D-Ribulose 1,5-bisphosphate => 3-Phospho-D-glycerate. D-Ribulose 1,5-bisphosphate + CO2 + H2O <=> 2 3-Phospho-D-glycerate (R00024, EC 4.1.1.39). Catalysed by ribulose-bisphosphate carboxylase large chain: 142550195, rbcL (77637847); ribulose-bisphosphate carboxylase small chain: 142549365.
2) 3-Phospho-D-glycerate <=> 3-Phospho-D-glyceroyl phosphate. Reaction R01512 (142528629, 142540644, 142542704, 142542705, 142549964, 142555824), as in step 7 of module M00001.
3) 3-Phospho-D-glyceroyl phosphate <=> D-Glyceraldehyde 3-phosphate. Reaction R01061 (142528932, 142530983, 142539510, 142542700, 142546751, 142549395, 142555827), as in step 6 of module M00001.
4) D-Glyceraldehyde 3-phosphate <=> Glycerone phosphate. Reaction R01015 (142505381, 142525327, 142526518, 142539828, 142548797), as in step 5 of module M00001.
5) D-Glyceraldehyde 3-phosphate + Glycerone phosphate <=> D-Fructose 1,6-bisphosphate. Reaction R01068 (142526398, 142527072, 142528811, 142531422, 142531936, 142539833, 142552682, 142554561), as in step 4 of module M00001.
6) D-Fructose 1,6-bisphosphate => D-Fructose 6-phosphate. D-Fructose 1,6-bisphosphate + H2O <=> D-Fructose 6-phosphate + Orthophosphate (R00762, EC 3.1.3.11). Catalysed by fructose-1,6-bisphosphatase I: 142521064, 142521303, 142524692, 142525960, 142525970, 142528664, 142528952, 142531421.
7) D-Fructose 6-phosphate + D-Glyceraldehyde 3-phosphate <=> D-Erythrose 4-phosphate + D-Xylulose 5-phosphate. Reaction R01067 (142531715), as in step 1 of module M00007.
8) D-Erythrose 4-phosphate + Glycerone phosphate => Sedoheptulose 1,7-bisphosphate. Sedoheptulose 1,7-bisphosphate <=> Glycerone phosphate + D-Erythrose 4-phosphate (R01829, EC 4.1.2.13). Catalysed by fructose-bisphosphate aldolase, class I: 142526398, 142527072, 142528811, 142531422, 142531936, 142539833, 142552682, 142554561.
9) From the product of step 7: D-Erythrose 4-phosphate + D-Fructose 6-phosphate <=> Sedoheptulose 7-phosphate + D-Glyceraldehyde 3-phosphate. Reaction R08575 (142556371), as in step 2 of module M00007.
10) From the product of step 8: Sedoheptulose 1,7-bisphosphate => Sedoheptulose 7-phosphate. Reaction R01845.
11) Sedoheptulose 7-phosphate + D-Glyceraldehyde 3-phosphate <=> D-Ribose 5-phosphate + D-Xylulose 5-phosphate. Reaction R01641 (142531715), as in step 3 of module M00007.
12) D-Ribose 5-phosphate <=> D-Ribulose 5-phosphate. Reaction R01056.
13) From the product of step 11: D-Xylulose 5-phosphate <=> D-Ribulose 5-phosphate. Reaction R01529.
14) D-Ribulose 5-phosphate => D-Ribulose 1,5-bisphosphate. Reaction R01523.

Pentose phosphate pathway (Pentose phosphate cycle) (module M00004, partly present):
1) beta-D-Glucose 6-phosphate => D-Glucono-1,5-lactone 6-phosphate. beta-D-Glucose 6-phosphate + NADP+ <=> D-Glucono-1,5-lactone 6-phosphate + NADPH + H+ (R02736, EC 1.1.1.363, 1.1.1.49). Catalysed by glucose-6-phosphate 1-dehydrogenase: 142524984, 142526658, 142532755, 142539320, 142539511, 142539811, 142549878. Alternatively: beta-D-Glucose 6-phosphate + NAD+ <=> D-Glucono-1,5-lactone 6-phosphate + NADH + H+ (R10907, EC 1.1.1.363). Catalysed by glucose-6-phosphate 1-dehydrogenase: 142524984, 142526658, 142532755, 142539320, 142539511, 142539811, 142549878.
2) D-Glucono-1,5-lactone 6-phosphate => 6-Phospho-D-gluconate. D-Glucono-1,5-lactone 6-phosphate + H2O <=> 6-Phospho-D-gluconate (R02035, EC 3.1.1.31). Catalysed by 6-phosphogluconolactonase: 142552641.
3) 6-Phospho-D-gluconate => D-Ribulose 5-phosphate. Reaction R01528 or R10221.
4) D-Ribulose 5-phosphate <=> D-Xylulose 5-phosphate. Reaction R01529.
5) From the product of step 3: D-Ribulose 5-phosphate <=> D-Ribose 5-phosphate. Reaction R01056.
6) D-Ribose 5-phosphate + D-Xylulose 5-phosphate <=> Sedoheptulose 7-phosphate + D-Glyceraldehyde 3-phosphate. Reaction R01641 (142531715), as in step 3 of module M00007.
7) Sedoheptulose 7-phosphate + D-Glyceraldehyde 3-phosphate <=> D-Erythrose 4-phosphate + D-Fructose 6-phosphate. Reaction R08575 (142556371), as in step 2 of module M00007.
8) D-Erythrose 4-phosphate + D-Xylulose 5-phosphate <=> D-Fructose 6-phosphate + D-Glyceraldehyde 3-phosphate. Reaction R01067 (142531715), as in step 1 of module M00007.
9) D-Fructose 6-phosphate <=> alpha-D-Glucose 6-phosphate. Reaction R13199 (142524121, 142532511, 142547392, 142551470), as in step 2 of module M00001.
10) alpha-D-Glucose 6-phosphate <=> beta-D-Glucose 6-phosphate (R02739, EC 5.3.1.9). Catalysed by glucose-6-phosphate isomerase: 142524121, 142532511, 142547392, 142551470.

Citrate cycle, second carbon oxidation, 2-oxoglutarate => oxaloacetate (module M00011, partly present):
1) 2-Oxoglutarate + Enzyme N6-(lipoyl)lysine => [Dihydrolipoyllysine-residue succinyltransferase] S-succinyldihydrolipoyllysine. Reaction R00621 then R03316 or R01700.
2) [Dihydrolipoyllysine-residue succinyltransferase] S-succinyldihydrolipoyllysine => Succinyl-CoA + Enzyme N6-(dihydrolipoyl)lysine. Reaction R02570.
3) Enzyme N6-(dihydrolipoyl)lysine => Enzyme N6-(lipoyl)lysine. Enzyme N6-(dihydrolipoyl)lysine + NAD+ <=> Enzyme N6-(lipoyl)lysine + NADH + H+ (R07618, EC 1.8.1.4). Catalysed by dihydrolipoyl dehydrogenase: 142528050, 142547304, 142551344.
4) Succinyl-CoA <=> Succinate. GTP + Succinate + CoA <=> GDP + Orthophosphate + Succinyl-CoA (R00432, EC 6.2.1.4). Catalysed by succinyl-CoA synthetase alpha subunit: 142524302; succinyl-CoA synthetase beta subunit: 142522499, 142528598. Alternatively: ITP + Succinate + CoA <=> IDP + Orthophosphate + Succinyl-CoA (R00727, EC 6.2.1.4). Catalysed by succinyl-CoA synthetase alpha subunit: 142524302; succinyl-CoA synthetase beta subunit: 142522499, 142528598.
5) Succinate <=> Fumarate. Reaction R02164.
6) Fumarate <=> (S)-Malate. (S)-Malate <=> Fumarate + H2O (R01082, EC 4.2.1.2). Catalysed by fumarate hydratase, class II: 142551123.
7) (S)-Malate <=> Oxaloacetate. Reaction R00342 (142531856, 142553256), as in step 4 of module M00171.

Malonate semialdehyde pathway, propanoyl-CoA => acetyl-CoA (module M00013, partly present):
1) Propanoyl-CoA => Propenoyl-CoA. Reaction R04432 or R12356.
2) Propenoyl-CoA => 3-Hydroxypropionyl-CoA. Reaction R03045.
3) 3-Hydroxypropionyl-CoA => 3-Hydroxypropanoate. 3-Hydroxypropanoate + CoA <=> 3-Hydroxypropionyl-CoA + H2O (R03158, EC 3.1.2.4). Catalysed by 3-hydroxyisobutyryl-CoA hydrolase: 142536606, 142553118.
4) 3-Hydroxypropanoate => 3-Oxopropanoate. 3-Hydroxypropanoate + NAD+ <=> 3-Oxopropanoate + NADH + H+ (R01608, EC 1.1.1.59). Catalysed by 3-hydroxyisobutyrate/3-hydroxypropionate dehydrogenase: 142522808.
5) 3-Oxopropanoate => Acetyl-CoA. 3-Oxopropanoate + CoA + NAD+ <=> Acetyl-CoA + CO2 + NADH + H+ (R00705, EC 1.2.1.18, 1.2.1.27). Catalysed by malonate-semialdehyde dehydrogenase (acetylating) / methylmalonate-semialdehyde dehydrogenase: 142530909. Alternatively: 3-Oxopropanoate + CoA + NADP+ <=> Acetyl-CoA + CO2 + NADPH + H+ (R00706, EC 1.2.1.18). Catalysed by malonate-semialdehyde dehydrogenase (acetylating) / methylmalonate-semialdehyde dehydrogenase: 142530909.

Further reactions:
* Acetyl-CoA => Malonyl-CoA. ATP + Acetyl-CoA + HCO3- <=> ADP + Orthophosphate + Malonyl-CoA (R00742, EC 6.4.1.2). Catalysed by acetyl-CoA carboxylase, biotin carboxylase subunit: 142532190; acetyl-CoA carboxylase carboxyl transferase subunit beta: accD (77637848).
* Succinate semialdehyde <=> 4-Hydroxybutanoic acid. 4-Hydroxybutanoic acid + NADP+ <=> Succinate semialdehyde + H+ + NADPH (R09281, EC 1.1.1.-). Catalysed by glyoxylate/succinic semialdehyde reductase: 142546263.
* Acetoacetyl-CoA <=> Acetyl-CoA. 2 Acetyl-CoA <=> CoA + Acetoacetyl-CoA (R00238, EC 2.3.1.9). Catalysed by acetyl-CoA C-acetyltransferase: 142517868, 142526393, 142552772, 142554837.
* D-Ribulose 1,5-bisphosphate => 2-Phosphoglycolate + 3-Phospho-D-glycerate. D-Ribulose 1,5-bisphosphate + Oxygen <=> 3-Phospho-D-glycerate + 2-Phosphoglycolate (R03140, EC 4.1.1.39). Catalysed by ribulose-bisphosphate carboxylase large chain: 142550195, rbcL; ribulose-bisphosphate carboxylase small chain: 142549365.
* Glycolate + Oxygen <=> Glyoxylate + Hydrogen peroxide (R00475, EC 1.1.3.15). Catalysed by (S)-2-hydroxy-acid oxidase: 142518001.
* Hydroxypyruvate => D-Glycerate. D-Glycerate + NADP+ <=> Hydroxypyruvate + NADPH + H+ (R01392, EC 1.1.1.79). Catalysed by glyoxylate/succinic semialdehyde reductase: 142546263.
* D-Glycerate => 3-Phospho-D-glycerate. ATP + D-Glycerate <=> ADP + 3-Phospho-D-glycerate (R01514, EC 2.7.1.31). Catalysed by D-glycerate 3-kinase: 142546726.
* Glycine => Ammonia. Glycine + Tetrahydrofolate + NAD+ <=> 5,10-Methylenetetrahydrofolate + Ammonia + CO2 + NADH + H+ (R01221, EC 1.4.1.27). Catalysed by dihydrolipoyl dehydrogenase: 142528050, 142547304, 142551344.
* Acetate => Acetyl-CoA. ATP + Acetate + CoA <=> AMP + Diphosphate + Acetyl-CoA (R00235, EC 6.2.1.1). Catalysed by acetyl-CoA synthetase: 142549921; acetate/butyrate---CoA ligase: 142517770.
* Formate + Tetrahydrofolate => 10-Formyltetrahydrofolate. Tetrahydrofolate + Formate + ATP <=> ADP + Orthophosphate + 10-Formyltetrahydrofolate (R00943, EC 6.3.4.3). Catalysed by formate--tetrahydrofolate ligase: 142522110.
* 5,10-Methylenetetrahydrofolate => 5-Methyltetrahydrofolate. 5-Methyltetrahydrofolate + NAD+ <=> 5,10-Methylenetetrahydrofolate + NADH + H+ (R07168, EC 1.5.1.54). Catalysed by methylenetetrahydrofolate reductase (NADH): 142547479.
* Oxaloacetate => Phosphoenolpyruvate. ATP + Oxaloacetate <=> ADP + Phosphoenolpyruvate + CO2 (R00341, EC 4.1.1.49). Catalysed by phosphoenolpyruvate carboxykinase (ATP): 142546625, 142551446.
* Oxaloacetate <=> (S)-Malate. (S)-Malate + NADP+ <=> Oxaloacetate + NADPH + H+ (R00343, EC 1.1.1.82). Catalysed by malate dehydrogenase (NADP+): 142548813.
* Dihydrolipoylprotein => Lipoylprotein. Dihydrolipoylprotein + NAD+ <=> Lipoylprotein + NADH + H+ (R03815, EC 1.8.1.4). Catalysed by dihydrolipoyl dehydrogenase: 142528050, 142547304, 142551344.
* 3-Phospho-D-glycerate => 3-Phosphonooxypyruvate. 3-Phospho-D-glycerate + NAD+ <=> 3-Phosphonooxypyruvate + NADH + H+ (R01513, EC 1.1.1.95). Catalysed by D-3-phosphoglycerate dehydrogenase / 2-oxoglutarate reductase: 142526952, 142530413, 142545967.
* 2-Oxoglutarate <=> L-Glutamate. L-Glutamate + NADP+ + H2O <=> 2-Oxoglutarate + Ammonia + NADPH + H+ (R00248, EC 1.4.1.3). Catalysed by glutamate dehydrogenase (NAD(P)+): 142505909, 142525038, 142539246.
* Pyruvate => Acetyl-CoA. Pyruvate + CoA + NAD+ <=> Acetyl-CoA + CO2 + NADH + H+ (R00209, EC 1.2.1.104). Catalysed by dihydrolipoyl dehydrogenase: 142528050, 142547304, 142551344; pyruvate dehydrogenase E2 component (dihydrolipoyllysine-residue acetyltransferase): 142532635.
* 2-Oxoglutarate => Succinyl-CoA. 2-Oxoglutarate + CoA + NAD+ <=> Succinyl-CoA + CO2 + NADH + H+ (R08549, EC 1.2.1.105). Catalysed by dihydrolipoyl dehydrogenase: 142528050, 142547304, 142551344.
* alpha-D-Glucose 6-phosphate <=> beta-D-Fructose 6-phosphate (R02740, EC 5.3.1.9). Catalysed by glucose-6-phosphate isomerase: 142524121, 142532511, 142547392, 142551470.
* Formaldehyde => Formate. S-Formylglutathione + H2O <=> Formate + Glutathione (R00527, EC 3.1.2.12). Catalysed by S-formylglutathione hydrolase: 142548395.
* Formamide => Formate + Ammonia. Formamide + H2O <=> Formate + Ammonia (R00524, EC 3.5.1.49). Catalysed by formamidase: 142549671.

Modules complete in this genome:
* Cysteine biosynthesis, serine => cysteine (M00021)
* Citrate cycle, first carbon oxidation, oxaloacetate => 2-oxoglutarate (M00010)
* Glyoxylate cycle (M00012)
* Glycolysis, core module involving three-carbon compounds (M00002)
* Glycolysis (Embden-Meyerhof pathway), glucose => pyruvate (M00001)
* Pentose phosphate pathway, non-oxidative phase, fructose-6P => ribose-5P (M00007)
* C4-dicarboxylic acid cycle, phosphoenolpyruvate carboxykinase type (M00170)
* C4-dicarboxylic acid cycle, NAD - malic enzyme type (M00171)
* C4-dicarboxylic acid cycle, NADP - malic enzyme type (M00172)
* CAM (Crassulacean acid metabolism), dark (M00168)
* CAM (Crassulacean acid metabolism), light (M00169)
